Methylglyoxal Metabolism in Escherichia coli str. K-12 substr. MG1655
Subsystem of model_irr (antoniofranky/COCOA.jl), a genome-scale metabolic model of Escherichia coli str. K-12 substr. MG1655. It holds 10 reactions and 8 genes.

1. Aminoacetone:oxygen oxidoreductase(deaminating)(flavin-containing), EC 1.4.3.21, 1.4.3.4, 1.4.3.6
   Aminoacetone + H2O + O2 → Hydrogen peroxide + Methylglyoxal + Ammonium  (cytosol)

2. L-Lactaldehyde:NADP+ 1-oxidoreductase, EC 1.1.1.21
   H+ + Methylglyoxal + NADPH → L-Lactaldehyde + NADP+  (cytosol)

3. aldose reductase (methylglyoxal), EC 1.1.1, 1.1.1.-
   H+ + Methylglyoxal + NADPH → Acetol + NADP+  (cytosol)
   Genes: dkgA or dkgB or yeaE or gpr

4. D-Lactaldehyde:NAD+ 1-oxidoreductase, EC 1.1.1.21
   H+ + Methylglyoxal + NADH → D-Lactaldehyde + NAD+  (cytosol)
   Genes: gldA

5. lacaldehyde reductase (R-propane-1,2-diol forming), EC 1.1.1.77
   H+ + D-Lactaldehyde + NADH → (R)-Propane-1,2-diol + NAD+  (cytosol)

6. lacaldehyde reductase (R-propane-1,2-diol forming), EC 1.1.1.77
   (R)-Propane-1,2-diol + NAD+ → H+ + D-Lactaldehyde + NADH  (cytosol)

7. lactoylglutathione lyase, EC 4.4.1.5
   Reduced glutathione + Methylglyoxal → (R)-S-Lactoylglutathione  (cytosol)
   Genes: gloA

8. hydroxyacylglutathione hydrolase, EC 3.1.2.6
   H2O + (R)-S-Lactoylglutathione → Reduced glutathione + H+ + D-Lactate  (cytosol)
   Genes: gloB

9. glyoxalase III, EC 4.2.1.130
   H2O + Methylglyoxal → H+ + D-Lactate  (cytosol)

10. methylglyoxal synthase, EC 4.2.3.3
   Dihydroxyacetone phosphate → Methylglyoxal + Phosphate  (cytosol)
   Genes: mgsA